One subsystem of AGORA 1.03 Bacillus endophyticus 2102, a genome-scale metabolic model of Bacillus endophyticus 2102: 12 reactions and 14 genes.

1. acyl-carrier protein synthase, EC 2.7.8.7
   apoprotein + CoA → acyl carrier protein + H+ + adenosine 3,5-bismonophosphate(4-)  (cytosol)
   Genes: g.25385.CDS.4392

2. ATP:Pantothenate 4-Phosphotransferase
   ATP + pantetheine ⇌ ADP + H+ + Pantetheine 4-phosphate  (cytosol)
   Genes: g.25385.CDS.4484

3. Phosphopantetheine Adenylyltransferase (Ec 2.7.7.3)
   ATP + H+ + Pantetheine 4-phosphate → Dephospho-CoA + Diphosphate  (cytosol)
   Genes: 1196029.3.peg.1228

4. Dephospho Coenzyme A Kinase, EC 2.7.1.24
   ATP + Dephospho-CoA → ADP + CoA + H+  (cytosol)
   Genes: 1196029.3.peg.740

5. 2 dehydropantoate formaldehyde lyase 3 methyl 2 oxobutanoate forming
   2-Dehydropantoate ⇌ 3-methyl-2-oxobutanoate + formaldehyde  (cytosol)
   Genes: g.25385.CDS.2590 or g.25385.CDS.4768

6. 3-methyl-2-oxobutanoate hydroxymethyltransferase, EC 2.1.2.11
   3-methyl-2-oxobutanoate + H2O + 5,10-Methylenetetrahydrofolate → 2-Dehydropantoate + 5,6,7,8-Tetrahydrofolate  (cytosol)
   Genes: 1196029.3.peg.2547

7. 2 dehydropantoate 2 reductase
   2-Dehydropantoate + H+ + NADPH ⇌ NADP+ + (R)-Pantoate  (cytosol)
   Genes: 1196029.3.peg.1237 or 1196029.3.peg.1607

8. pantothenate synthase, EC 6.3.2.1
   beta-alanine + ATP + (R)-Pantoate → AMP + H+ + (R)-Pantothenate + Diphosphate  (cytosol)
   Genes: 1196029.3.peg.2548

9. Pantothenate Kinase, EC 2.7.1.33
   ATP + (R)-Pantothenate → D-4-Phosphopantothenate + ADP + H+  (cytosol)
   Genes: 1196029.3.peg.4639 or 1196029.3.peg.4869

10. Phosphopantothenate-Cysteine Ligase, EC 6.3.2, 6.3.2.5
   D-4-Phosphopantothenate + ATP + L-cysteine → N-((R)-4-Phosphopantothenoyl)-L-cysteine + AMP + H+ + Diphosphate  (cytosol)
   Genes: 1196029.3.peg.1283

11. Phosphopantothenoylcysteine Decarboxylase, EC 4.1.1.36
   N-((R)-4-Phosphopantothenoyl)-L-cysteine + H+ → CO2 + Pantetheine 4-phosphate  (cytosol)
   Genes: 1196029.3.peg.1283

12. (R)-4-Phosphopantothenate:L-Cysteine Ligase Ec:6.3.2.5
   D-4-Phosphopantothenate + CTP + L-cysteine → N-((R)-4-Phosphopantothenoyl)-L-cysteine + CMP + H+ + Diphosphate  (cytosol)
   Genes: g.25385.CDS.1321

Subsystem: CoA synthesis